Pathway: Taurine and hypotaurine metabolism - Sulfolobus acidocaldarius Ron12/I
KEGG pathway sacr00430
Organism: Sulfolobus acidocaldarius Ron12/I (Prokaryotes > Archaea > Thermoproteota > Sulfolobus)
Derived from the reference map by orthology, which does not show that the pathway is active here.
Only part of this genome's gene assignments is listed here.
Class: Metabolism > Metabolism of other amino acids

## Reactions
- L-Glutamate => 2-Oxoglutarate. L-Glutamate + NAD+ + H2O <=> 2-Oxoglutarate + Ammonia + NADH + H+ (R00243, EC 1.4.1.2). Catalysed by glutamate dehydrogenase: SacRon12I_00740.
